Cofactor and Prosthetic Group Metabolism in an organism or community that the file does not name
Subsystem of ZS_bin_23_pep (JianfengLiu1/Biohydrogen_GEMs_iMeta), a genome-scale metabolic model of an organism or community that the file does not name. It holds 4 reactions and 3 genes.
The model file names no subsystems; reactions are grouped by the subsystem or pathway that their identifiers have in BiGG, VMH, KEGG or MetaCyc, so a group may be only a fragment of its pathway.

1. Alkaline phosphatase (Dihydroneopterin) (AKP1_2)
   2-Amino-4-hydroxy-6-(erythro-1,2,3-trihydroxypropyl)dihydropteridine triphosphate + 3 H2O -> Dihydroneopterin + 2 H+ + 3 Phosphate  (cytosol)

2. ATP:GTP 3'-diphosphotransferase (GTPDPK_1), EC 2.7.6.5
   ATP + GTP -> AMP + Guanosine 3'-diphosphate 5'-triphosphate + H+  (cytosol)
   Genes: ZS_bin_23_GM001140
   Rhea 22088, 22089; KEGG R00429; MetaNetX MNXR100457

3. Purine-nucleoside phosphorylase (PNP_1)
   Phosphate + N Ribosylnicotinamide <-> Nicotinamide + Alpha-D-Ribose 1-phosphate + H+  (cytosol)
   Genes: ZS_bin_23_GM000930

4. Hydrogen peroxide reductase (thioredoxin) (THIORDXi), EC 1.11.1.15, 1.11.1.16
   Hydrogen peroxide + Reduced thioredoxin -> 2 H2O + Oxidized thioredoxin  (cytosol)
   Genes: ZS_bin_23_GM000877
   MetaNetX MNXR104815

Genes: ZS_bin_23_GM001140, ZS_bin_23_GM000930, ZS_bin_23_GM000877